One subsystem of AGORA2 Salmonella enterica subsp enterica serovar Enteritidis str 543463 40 18, a genome-scale metabolic model of Salmonella enterica subsp enterica serovar Enteritidis str 543463 40 18, version 2.01: 7 reactions and 10 genes.

- Acetyl-CoA + L-glutamate => N-acetyl-L-glutamate(2-) + CoA + H+ in the cytosol. N-acetylglutamate synthase (EC 2.3.1.1), encoded by 984216.3.2380_1.peg.
- N(2)-acetyl-L-ornithine + H2O <=> Acetate + Ornithine in the cytosol. Acetylornithine deacetylase, reversible (EC 3.5.1.14, 3.5.1.16), encoded by 984216.3.1358_8.peg or 984216.3.2137_10.peg or 984216.3.2813_14.peg.
- Carbamoyl phosphate + Ornithine <=> L-citrulline + H+ + phosphate in the cytosol. ornithine carbamoyltransferase (EC 2.1.3.3), encoded by 984216.3.754_21.peg or 984216.3.760_21.peg.
- H+ + Ornithine => CO2 + Putrescine in the cytosol. Ornithine Decarboxylase (EC 4.1.1.17), encoded by SEEE4018_RS36390 or SEEE4018_RS43110.
- S-Adenosylmethioninamine + Putrescine => 5-Methylthioadenosine + H+ + Spermidine in the cytosol. Spermidine Synthase (EC 2.5.1.16), encoded by SEEE4018_RS40795.
- 2-acetamido-5-oxopentanoate + NADP+ + phosphate <=> N-acetyl-L-gamma-glutamyl phosphate(3-) + H+ + NADPH in the cytosol. N-acetyl-g-glutamyl-phosphate reductase (EC 1.2.1.38), encoded by 984216.3.418.peg.
- L-Glutamate 5-semialdehyde => 1-Pyrroline-5-carboxylate + H2O + H+ in the cytosol. L-Glutamate 5-Semialdehyde Dehydratase (Spontaneous), no gene assigned.

Genes: 984216.3.2380_1.peg, 984216.3.1358_8.peg, 984216.3.2137_10.peg, 984216.3.2813_14.peg, 984216.3.418.peg, 984216.3.754_21.peg, 984216.3.760_21.peg, SEEE4018_RS36390, SEEE4018_RS43110, SEEE4018_RS40795

Subsystem: Urea cycle